Methionine Metabolism in an organism or community that the file does not name
Subsystem of ModelinRefCondition_indole_c (bgoli/cbmpy-dev), a genome-scale metabolic model of an organism or community that the file does not name. It holds 5 reactions.
The model file names no subsystems; reactions are grouped by the subsystem or pathway that their identifiers have in BiGG, VMH, KEGG or MetaCyc, so a group may be only a fragment of its pathway.

- Acetyl-CoA + L-Homoserine => CoA + O Acetyl L homoserine in the cytosol. homoserine O-trans-acetylase (EC 2.3.1.31), no gene assigned.
- H2O + S-Adenosyl-L-homocysteine => Adenosine + L-Homocysteine in the cytosol. adenosylhomocysteinase (EC 3.3.1.1), no gene assigned.
- L-Homocysteine + 5-Methyltetrahydrofolate => H+ + 5,6,7,8-Tetrahydrofolate + L-Methionine in the cytosol. methionine synthase irreversible (EC 2.1.1.13), no gene assigned.
- ATP + H2O + L-Methionine => Diphosphate + Phosphate + S-Adenosyl-L-methionine in the cytosol. methionine adenosyltransferase (EC 2.5.1.6), no gene assigned.
- H2O + L-Cystathionine => Pyruvate + L-Homocysteine + Ammonium in the cytosol. cystathionine b-lyase (EC 4.4.1.8), no gene assigned.